One subsystem of Path2Models BMID000000141861, a genome-scale metabolic model of Mycoplasma mobile (strain ATCC 43663 / 163K / NCTC 11711): 19 reactions and 18 genes.
The model assigns no subsystems; reactions are grouped by the KEGG pathway of their KEGG reaction, so a group may be only a fragment of its pathway. Arrows are two-way because the pipeline did not curate directions.

- H2O + 1-acyl-sn-glycero-3-phosphoethanolamine <=> H(+) + sn-glycero-3-phosphoethanolamine zwitterion + fatty acid anion in the intracellular. 1-Acyl-sn-glycero-3-phosphoethanolamine aldehydohydrolase (EC 3.1.1.5), encoded by MMOB3850. KEGG R03416.
- H2O + 2-acyl-sn-glycero-3-phosphoethanolamine <=> sn-glycero-3-phosphoethanolamine zwitterion + fatty acid anion in the intracellular. L-2-Lysophosphatidylethanolamine aldehydohydrolase (EC 3.1.1.5), encoded by MMOB3850. KEGG R03417.
- H2O + 2-acylglycerophosphocholine <=> H(+) + L-alpha-glycerophosphocholine + fatty acid anion in the intracellular. R02744 (EC 3.1.1.5), encoded by MMOB3850 or MetaCyc_GH6Y_408_MONOMER. KEGG R02744, R02747.
- H2O + 1-acylglycerophosphocholine <=> L-alpha-glycerophosphocholine + fatty acid anion in the intracellular. 1-Acyl-sn-glycero-3-phosphocholine acylhydrolase (EC 3.1.1.4, 3.1.1.5), encoded by MMOB3850. KEGG R02746, R07291.
- H2O + L-alpha-glycerophosphocholine <=> H(+) + sn-glycerol 3-phosphate(2-) + choline in the intracellular. sn-Glycero-3-phosphocholine glycerophosphohydrolase (EC 3.1.4.2, 3.1.4.46), encoded by MMOB2050. KEGG R01030.
- H(+) + choline phosphate + ADP <=> ATP + choline in the intracellular. ATP:choline phosphotransferase (EC 2.7.1.32), encoded by MetaCyc_GH6Y_626_MONOMER. KEGG R01021.
- CoA + 1-acyl-sn-glycerol 3-phosphate <=> acyl-CoA + sn-glycerol 3-phosphate(2-) in the intracellular. acyl-CoA:sn-glycerol-3-phosphate 1-O-acyltransferase (EC 2.3.1.15), encoded by MMOB1180 or MMOB4120 or MetaCyc_GH6Y_435_MONOMER. KEGG R00851.
- a 1,2-diacylglycerol-3-phosphate + CoA <=> 1-acyl-sn-glycerol 3-phosphate + acyl-CoA in the intracellular. acyl-CoA:1-acyl-sn-glycerol-3-phosphate 2-O-acyltransferase (EC 2.3.1.51), encoded by MMOB4780 or MetaCyc_GH6Y_507_MONOMER. KEGG R02241.
- H2O + sn-glycero-3-phosphoethanolamine zwitterion <=> H(+) + ethanolamine + sn-glycerol 3-phosphate(2-) in the intracellular. sn-Glycero-3-phosphoethanolamine glycerophosphohydrolase (EC 3.1.4.2, 3.1.4.46), encoded by MMOB2050. KEGG R01470.
- H(+) + NADH(2-) + glycerone phosphate <=> sn-glycerol 3-phosphate(2-) + NAD(+) in the intracellular. sn-Glycerol-3-phosphate:NAD+ 2-oxidoreductase (EC 1.1.1.261, 1.1.1.8, 1.1.1.94), encoded by MMOB4820. KEGG R00842.
- H(+) + NADPH + glycerone phosphate <=> NADP(+) + sn-glycerol 3-phosphate(2-) in the intracellular. sn-Glycerol-3-phosphate:NADP+ 2-oxidoreductase (EC 1.1.1.261, 1.1.1.94), encoded by MMOB4820 or MetaCyc_GH6Y_511_MONOMER. KEGG R00844.
- H(+) + sn-glycerol 3-phosphate(2-) + FAD <=> H(+) + FADH2 + glycerone phosphate in the intracellular. sn-Glycerol-3-phosphate:(acceptor) 2-oxidoreductase (EC 1.1.5.3, 1.1.99.5), encoded by MMOB2950. KEGG R00848.
- H(+) + CMP + 3-(3-sn-phosphatidyl)-sn-glycerol 1-phosphate <=> a CDP-diacylglycerol + sn-glycerol 3-phosphate(2-) in the intracellular. CDP-diacylglycerol:sn-glycerol-3-phosphate 3-phosphatidyltransferase (EC 2.7.8.5), encoded by MMOB3570 or MetaCyc_GH6Y_371_MONOMER. KEGG R01801.
- H(+) + diphosphate(3-) + a CDP-diacylglycerol <=> H(+) + a 1,2-diacylglycerol-3-phosphate + CTP(3-) in the intracellular. CTP:phosphatidate cytidyltransferase (EC 2.7.7.41), encoded by MMOB0560 or MetaCyc_GH6Y_56_MONOMER. KEGG R01799.
- H(+) + choline phosphate + CTP(3-) <=> H(+) + diphosphate(3-) + CDP-choline(1-) in the intracellular. CTP:choline-phosphate cytidylyltransferase (EC 2.7.7.15), no gene assigned. KEGG R01890.
- H(+) + a 1,2-diacyl-sn-glycero-3-phosphocholine + CMP <=> CDP-choline(1-) + 1,2-diacyl-sn-glycerol in the intracellular. CDP-choline:1,2-diacyl-sn-glycerol cholinephosphotransferase (EC 2.7.8.2), no gene assigned. KEGG R01321.
- H(+) + CMP + a cardiolipin <=> a CDP-diacylglycerol + sn-glycerol 3-phosphate(2-) in the intracellular. CDP-diacylglycerol:phosphatidylglycerol 3-phosphatidyltransferase (EC 2.7.8.-, 2.7.8.5), encoded by MMOB4560 or MetaCyc_GH6Y_480_MONOMER. KEGG R02030.
- alditol + a cardiolipin <=> 2 sn-glycerol 3-phosphate(2-) in the intracellular. R07390 (EC 2.7.8.-), encoded by MMOB4560 or MetaCyc_GH6Y_480_MONOMER. KEGG R07390.
- H2O + 3-(3-sn-phosphatidyl)-sn-glycerol 1-phosphate <=> sn-glycerol 3-phosphate(2-) + phosphate in the intracellular. Phosphatidylglycerophosphate phosphohydrolase (EC 3.1.3.27), no gene assigned. KEGG R02029.

Subsystem: Glycerophospholipid metabolism